# De Novo Triacylglycerol Biosynthesis TG(18:1(9Z)/16:1(9Z)/22:1(13Z)) (PW173050)

Organism: Rattus norvegicus
Category: Metabolic
Propagated by homology from PW023141

## Reactions among these elements
1. Dihydroxyacetone phosphate + NADH => Glycerol 3-phosphate + NAD; enzyme: Glycerol-3-phosphate dehydrogenase [NAD(+)], cytoplasmic
2. Oleoyl-CoA + Glycerol 3-phosphate => Coenzyme A + LysoPA(18:1(9Z)/0:0); enzyme: Glycerol-3-phosphate acyltransferase (Gpat2), glycerol-3-phosphate acyltransferase
3. LysoPA(18:1(9Z)/0:0) + Palmitoleyl-CoA => Coenzyme A + PA(18:1(9Z)/16:1(9Z)); enzyme: 1-Acyl-sn-glycerol-3-phosphate acyltransferase
4. PA(18:1(9Z)/16:1(9Z)) + Water => DG(18:1(9Z)/16:1(9Z)/0:0) + Phosphate; enzyme: Phosphatidate phosphatase
5. DG(18:1(9Z)/16:1(9Z)/0:0) + Erucoyl-CoA => TG(18:1(9Z)/16:1(9Z)/22:1(13Z)) + Coenzyme A; enzyme: Diacylglycerol O-acyltransferase

## Proteins
Glycerol-3-phosphate dehydrogenase [NAD(+)], cytoplasmic (Gpd1, Q5I0F4)

## Metabolites
Coenzyme A; DG(18:1(9Z)/16:1(9Z)/0:0); Dihydroxyacetone phosphate; Erucoyl-CoA; Glycerol 3-phosphate; Hydrogen Ion; LysoPA(18:1(9Z)/0:0); NAD; NADH; Oleoyl-CoA; PA(18:1(9Z)/16:1(9Z)); Palmitoleyl-CoA; Phosphate; TG(18:1(9Z)/16:1(9Z)/22:1(13Z)); Water

## Description
A triglyceride (TG, triacylglycerol, TAG, or triacylglyceride) is an ester derived from glycerol and three fatty acids. Triglycerides are the main constituents of body fat in humans and other animals, as well as vegetable fat. They are also present in the blood to enable the bidirectional transference of adipose fat and blood glucose from the liver, and are a major component of human skin oils. (Wikipedia) De novo biosynthesis of triglycerides is also known as the phosphatidic acid pathway, and it is mainly associated with the liver and adipose tissue. All membrane-localized enzymes are coloured dark green in the image. First, dihydroxyacetone phosphate (or glycerone phosphate) from glycolysis is used by the cytosolic enzyme glycerol-3-phosphate dehydrogenase [NAD(+)] to synthesize sn-glycerol 3-phosphate. Second, the mitochondrial outer membrane enzyme glycerol-3-phosphate acyltransferase esterifies an acyl-group to the sn-1 position of sn-glycerol 3-phosphate to form 1-acyl-sn-glycerol 3-phosphate (lysophosphatidic acid or LPA). The next three steps are localized to the endoplasmic reticulum membrane. The enzyme 1-acyl-sn-glycerol-3-phosphate acyltransferase converts LPA into phosphatidic acid (1,2-diacyl-sn-glycerol 3-phosphate) by esterifying an acyl-group to the sn-2 position of the glycerol backbone. Next, magnesium-dependent phosphatidate phosphatase catalyzes the conversion of phosphatidic acid into diacylglycerol. Last, the enzyme diacylglycerol O-acyltransferase synthesizes triacylglycerol from diacylglycerol and a fatty acyl-CoA.